Organism: Homo sapiens
Category: Metabolic

## Description
A triglyceride (TG, triacylglycerol, TAG, or triacylglyceride) is an ester derived from glycerol and three fatty acids. Triglycerides are the main constituents of body fat in humans and other animals, as well as vegetable fat. They are also present in the blood to enable the bidirectional transference of adipose fat and blood glucose from the liver, and are a major component of human skin oils. (Wikipedia) De novo biosynthesis of triglycerides is also known as the phosphatidic acid pathway, and it is mainly associated with the liver and adipose tissue. All membrane-localized enzymes are coloured dark green in the image. First, dihydroxyacetone phosphate (or glycerone phosphate) from glycolysis is used by the cytosolic enzyme glycerol-3-phosphate dehydrogenase [NAD(+)] to synthesize sn-glycerol 3-phosphate. Second, the mitochondrial outer membrane enzyme glycerol-3-phosphate acyltransferase esterifies an acyl-group to the sn-1 position of sn-glycerol 3-phosphate to form 1-acyl-sn-glycerol 3-phosphate (lysophosphatidic acid or LPA). The next three steps are localized to the endoplasmic reticulum membrane. The enzyme 1-acyl-sn-glycerol-3-phosphate acyltransferase converts LPA into phosphatidic acid (1,2-diacyl-sn-glycerol 3-phosphate) by esterifying an acyl-group to the sn-2 position of the glycerol backbone. Next, magnesium-dependent phosphatidate phosphatase catalyzes the conversion of phosphatidic acid into diacylglycerol. Last, the enzyme diacylglycerol O-acyltransferase synthesizes triacylglycerol from diacylglycerol and a fatty acyl-CoA.

## Steps
1. NADH + Dihydroxyacetone phosphate + Hydrogen Ion => NAD + Glycerol 3-phosphate; catalysed by Glycerol-3-phosphate dehydrogenase [NAD(+)], cytoplasmic (GPD1)
2. Oleoyl-CoA + Glycerol 3-phosphate => Coenzyme A + LPA(18:1(9Z)/0:0); catalysed by Glycerol-3-phosphate acyltransferase 1, mitochondrial (GPAM)
3. LPA(18:1(9Z)/0:0) + Erucoyl-CoA => Coenzyme A + PA(18:1(9Z)/22:1(13Z)); catalysed by 1-acyl-sn-glycerol-3-phosphate acyltransferase alpha (AGPAT1)
4. Water + PA(18:1(9Z)/22:1(13Z)) => DG(18:1(9Z)/22:1(13Z)/0:0) + Phosphate; catalysed by Phosphatidate phosphatase LPIN1 (LPIN1)
5. Docosahexaenoyl-CoA + DG(18:1(9Z)/22:1(13Z)/0:0) => Coenzyme A + TG(18:1(9Z)/22:1(13Z)/22:6(4Z,7Z,10Z,13Z,16Z,19Z)); catalysed by Diacylglycerol O-acyltransferase 1 (DGAT1)

## Linked pathways
Glycolysis via Dihydroxyacetone phosphate

## Proteins
Glycerol-3-phosphate acyltransferase 1, mitochondrial (GPAM, Q9HCL2); Glycerol-3-phosphate dehydrogenase [NAD(+)], cytoplasmic (GPD1, P21695); 1-acyl-sn-glycerol-3-phosphate acyltransferase alpha (AGPAT1, Q99943); Diacylglycerol O-acyltransferase 1 (DGAT1, O75907); Phosphatidate phosphatase LPIN1 (LPIN1, Q14693)

## Metabolites
Coenzyme A; DG(18:1(9Z)/22:1(13Z)/0:0); Dihydroxyacetone phosphate; Docosahexaenoyl-CoA; Erucoyl-CoA; Glycerol 3-phosphate; Hydrogen Ion; LPA(18:1(9Z)/0:0); NAD; NADH; Oleoyl-CoA; PA(18:1(9Z)/22:1(13Z)); Phosphate; TG(18:1(9Z)/22:1(13Z)/22:6(4Z,7Z,10Z,13Z,16Z,19Z)); Water

## References
PMID 18238778, PMID 21873652, PMID 16214399, PMID 8944226, PMID 24549054, PMID 7772607, PMID 14702039, PMID 17974005

Pathway: De Novo Triacylglycerol Biosynthesis TG(18:1(9Z)/22:1(13Z)/22:6(4Z,7Z,10Z,13Z,16Z,19Z)) (SMP0022348, PW023223)